One subsystem of Lactobacillus reuteri CF48-3A (Tjmoutinho/Lactobacillus), a genome-scale metabolic model of Limosilactobacillus reuteri CF48-3A: 9 reactions and 6 genes.
The model file names no subsystems; reactions are grouped by the subsystem or pathway that their identifiers have in BiGG, VMH, KEGG or MetaCyc, so a group may be only a fragment of its pathway.

1. sn-Glycero-3-phosphocholine glycerophosphohydrolase, EC 3.1.4.2, 3.1.4.46
   H2O + Glycerophosphocholine → H+ + Glycerol-3-phosphate + Choline  (cytosol)
   Genes: 525341_._3_._peg_._271

2. sn-Glycerol-3-phosphate:NADP+ 2-oxidoreductase, EC 1.1.1.94
   NADP + Glycerol-3-phosphate ⇌ NADPH + H+ + Glycerone-phosphate  (cytosol)
   Genes: 525341_._3_._peg_._526 or 525341_._3_._peg_._526

3. sn-Glycerol-3-phosphate:NAD+ 2-oxidoreductase, EC 1.1.1.8, 1.1.1.94
   NAD + Glycerol-3-phosphate ⇌ NADH + H+ + Glycerone-phosphate  (cytosol)
   Genes: 525341_._3_._peg_._526 or 525341_._3_._peg_._526

4. Acyl-CoA:glycerone-phosphate O-acyltransferase, EC 2.3.1.42
   Glycerone-phosphate + Acyl-CoA ⇌ CoA + Acylglycerone phosphate  (cytosol)
   Genes: 525341_._3_._peg_._189

5. sn-Glycero-3-phosphoethanolamine glycerophosphohydrolase, EC 3.1.4.2, 3.1.4.46
   H2O + Glycerophosphoethanolamine ⇌ H+ + Glycerol-3-phosphate + Aminoethanol  (cytosol)
   Genes: 525341_._3_._peg_._271

6. CTP:sn-glycerol-3-phosphate cytidylyltransferase, EC 2.7.7.39
   CTP + Glycerol-3-phosphate → PPi + CDPglycerol  (cytosol)

7. ethanolamine ammonia-lyase (acetaldehyde-forming), EC 4.3.1.7
   Aminoethanol ⇌ NH3 + Acetaldehyde  (cytosol)
   Genes: 525341_._3_._peg_._1726

8. ATP:choline phosphotransferase, EC 2.7.1.32
   ATP + Choline ⇌ ADP + H+ + Phosphocholine  (cytosol)
   Genes: 525341_._3_._peg_._1325

9. CTP:ethanolamine-phosphate cytidylyltransferase, EC 2.7.7.14
   CTP + Phosphoethanolamine ⇌ PPi + CDPethanolamine  (cytosol)
   Genes: 525341_._3_._peg_._716

Subsystem: Glycerophospholipid metabolism